A KEGG organism pathway
Organism: Methylomonas montana (Prokaryotes > Bacteria > other Gammaproteobacteria > Methylomonas)
Derived from the reference map by orthology, which does not show that the pathway is active here.

## Reaction sequence 1
1. Sulfate => Adenylyl sulfate. ATP + Sulfate <=> Diphosphate + Adenylyl sulfate (R00529, EC 2.7.7.4). Catalysed by sulfate adenylyltransferase subunit 1: cysN (QZJ86_03770); sulfate adenylyltransferase subunit 2: cysD (QZJ86_03780).
2. Adenylyl sulfate => 3'-Phosphoadenylyl sulfate. ATP + Adenylyl sulfate <=> ADP + 3'-Phosphoadenylyl sulfate (R00509, EC 2.7.1.25). Catalysed by adenylylsulfate kinase: cysC (QZJ86_15625).
3. 3'-Phosphoadenylyl sulfate => Sulfite. Thioredoxin + 3'-Phosphoadenylyl sulfate <=> Thioredoxin disulfide + Sulfite + Adenosine 3',5'-bisphosphate (R02021, EC 1.8.4.8). Catalysed by phosphoadenosine phosphosulfate reductase: QZJ86_04875.
4. Sulfite => Hydrogen sulfide. Hydrogen sulfide + 3 NADP+ + 3 H2O <=> Sulfite + 3 NADPH + 3 H+ (R00858, EC 1.8.1.2). Catalysed by sulfite reductase (NADPH) flavoprotein alpha-component: QZJ86_09270; sulfite reductase (NADPH) hemoprotein beta-component: QZJ86_01550.

## Further reactions
Thiosulfate => Sulfate. Thiosulfate + 5 H2O + 8 Ferricytochrome c <=> 2 Sulfate + 8 Ferrocytochrome c + 10 H+ (R10151). Catalysed by sulfur-oxidizing protein SoxY: QZJ86_10335, QZJ86_15770; sulfur-oxidizing protein SoxZ: soxZ (QZJ86_10330).
Hydrogen sulfide => Sulfur. Hydrogen sulfide + 2 Ferricytochrome c <=> Sulfur + 2 Ferrocytochrome c + 2 H+ (R09499, EC 1.8.2.3). Catalysed by sulfide dehydrogenase [flavocytochrome c] flavoprotein chain: QZJ86_07870; cytochrome subunit of sulfide dehydrogenase: QZJ86_07865.
Hydrogen sulfide => L-Cysteine. O-Acetyl-L-serine + Hydrogen sulfide <=> L-Cysteine + Acetate (R00897, EC 2.5.1.47). Catalysed by cysteine synthase: cysK (QZJ86_04660), cysK (QZJ86_04745), cysK (QZJ86_11570).

Name of this pathway: Sulfur cycle - Methylomonas montana
KEGG pathway mmot01320
Class: Pathway map

Sulfur is one of the six most common chemical elements CHNOPS that constitute living organisms. This map shows a biogeochemical cycle of sulfur compounds and how different microorganisms are responsible for chemical transformations under different environments including atmospheric, hydrospheric and lithospheric environments. Details of chemical reactions and responsible enzymes are shown in map00920 for Sulfur metabolism. Here chemical transformations are represented by KEGG modules, including sulfur reduction from elemental sulfur to hydrogen sulfide by sulfur-reducing bacteria and archaea, sulfide oxidation from hydrogen sulfide to elemental sulfur by sulfur-oxidizing phototrophs, sulfur oxidataion from thiosulfate to sulfate by sulfur-oxidizing chemotrophs, dissimilatory sulfate reduction by sulfate-reducing bacteria and archaea, and assimilatory sulfate reduction by both prokaryotes and eukaryotes excluding animals.

## Modules complete in this genome
Cysteine biosynthesis, serine => cysteine (M00021)
Assimilatory sulfate reduction, sulfate => H2S (M00176)
Sulfide oxidation, sulfide => sulfur (M00985)
